# Cardiolipin Biosynthesis CL(i-13:0/i-14:0/i-21:0/i-24:0) (SMP0057825, PW058750)

Organism: Homo sapiens
Category: Disease

## Description
Cardiolipin (CL) is an important component of the inner mitochondrial membrane where it constitutes about 20% of the total lipid composition. It is essential for the optimal function of numerous enzymes that are involved in mitochondrial energy metabolism. (Wikipedia) Cardiolipin biosynthesis occurs mainly in the mitochondria, but there also exists an alternative synthesis route for CDP-diacylglycerol that takes place in the endoplasmic reticulum. This second route may supplement this pathway. All membrane-localized enzymes are coloured dark green in the image. First, dihydroxyacetone phosphate (or glycerone phosphate) from glycolysis is used by the cytosolic enzyme glycerol-3-phosphate dehydrogenase [NAD(+)] to synthesize sn-glycerol 3-phosphate. Second, the mitochondrial outer membrane enzyme glycerol-3-phosphate acyltransferase esterifies an acyl-group to the sn-1 position of sn-glycerol 3-phosphate to form 1-acyl-sn-glycerol 3-phosphate (lysophosphatidic acid or LPA). Third, the enzyme 1-acyl-sn-glycerol-3-phosphate acyltransferase converts LPA into phosphatidic acid (PA or 1,2-diacyl-sn-glycerol 3-phosphate) by esterifying an acyl-group to the sn-2 position of the glycerol backbone. PA is then transferred to the inner mitochondrial membrane to continue cardiolipin synthesis. Fourth, magnesium-dependent phosphatidate cytidylyltransferase catalyzes the conversion of PA into CDP-diacylglycerol. Fifth, CDP-diacylglycerol--glycerol-3-phosphate 3-phosphatidyltransferase synthesizes phosphatidylglycerophosphate (PGP). Sixth, phosphatidylglycerophosphatase and protein-tyrosine phosphatase dephosphorylates PGP to form phosphatidylglycerol (PG). Last, cardiolipin synthase catalyzes the synthesis of cardiolipin by transferring a phosphatidyl group from a second CDP-diacylglycerol to PG. It requires a divalent metal cation cofactor. Newly synthesized cardiolipins undergo remodeling, a process carried out by the enzyme tafazzin. A mutated tafazzin gene disrupts this post-synthetic remodeling and causes Barth syndrome (BTHS), an X-linked human disease (PMID: 16973164). BTHS patients seem to lack acyl specificity and consequently, many potential cardiolipin species can exist (PMID: 16226238).

## Steps
1. NADH + Dihydroxyacetone phosphate + Hydrogen Ion => NAD + Glycerol 3-phosphate; enzyme: Glycerol-3-phosphate dehydrogenase [NAD(+)], cytoplasmic (GPD1)
2. Isotridecanoyl-CoA + Glycerol 3-phosphate => Coenzyme A + LPA(i-13:0/0:0); enzyme: Glycerol-3-phosphate acyltransferase 1, mitochondrial (GPAM)
3. LPA(i-13:0/0:0) + Isotetradecanoyl-CoA => Coenzyme A + PA(i-13:0/i-14:0); enzyme: 1-acyl-sn-glycerol-3-phosphate acyltransferase epsilon (AGPAT5)
4. Cytidine triphosphate + PA(i-13:0/i-14:0) => CDP-DG(i-13:0/i-14:0) + Pyrophosphate; enzyme: Phosphatidate cytidylyltransferase 2 (CDS2); EC 2.7.7.41
5. CDP-DG(i-13:0/i-14:0) + Glycerol 3-phosphate => Cytidine monophosphate + PGP(i-13:0/i-14:0); enzyme: CDP-diacylglycerol--glycerol-3-phosphate 3-phosphatidyltransferase, mitochondrial (PGS1); EC 2.7.8.5
6. Water + PGP(i-13:0/i-14:0) => Phosphate + PG(i-13:0/i-14:0); enzyme: Phosphatidylglycerophosphatase and protein-tyrosine phosphatase 1 (PTPMT1)
7. CDP-DG(i-21:0/i-24:0) + PG(i-13:0/i-14:0) => Cytidine monophosphate + CL(i-13:0/i-14:0/i-21:0/i-24:0); enzyme: Cardiolipin synthase (CRLS1)

## Linked pathways
Glycolysis via Dihydroxyacetone phosphate

## Proteins
Phosphatidate cytidylyltransferase 2 (CDS2, O95674); Cardiolipin synthase (CRLS1, Q9UJA2); CDP-diacylglycerol--glycerol-3-phosphate 3-phosphatidyltransferase, mitochondrial (PGS1, Q32NB8); Glycerol-3-phosphate acyltransferase 1, mitochondrial (GPAM, Q9HCL2); Glycerol-3-phosphate dehydrogenase [NAD(+)], cytoplasmic (GPD1, P21695); Phosphatidylglycerophosphatase and protein-tyrosine phosphatase 1 (PTPMT1, Q8WUK0); 1-acyl-sn-glycerol-3-phosphate acyltransferase epsilon (AGPAT5, Q9NUQ2)

## Metabolites
CDP-DG(i-13:0/i-14:0); CDP-DG(i-21:0/i-24:0); CL(i-13:0/i-14:0/i-21:0/i-24:0); Coenzyme A; Cytidine monophosphate; Cytidine triphosphate; Dihydroxyacetone phosphate; Glycerol 3-phosphate; Hydrogen Ion; Isotetradecanoyl-CoA; Isotridecanoyl-CoA; LPA(i-13:0/0:0); NAD; NADH; PA(i-13:0/i-14:0); PG(i-13:0/i-14:0); PGP(i-13:0/i-14:0); Phosphate; Pyrophosphate; Water

## References
PMID 16678169, PMID 21173190, PMID 22409430, PMID 18238778, PMID 16460752, PMID 24549054, PMID 7772607, PMID 14702039, PMID 17974005